One subsystem of output_orthofinder_from_HS (PaulineGHG/aucomana), a genome-scale metabolic model of an organism or community that the file does not name: 3 reactions and 15 genes.

reaction | equation | compartment | EC | gene rule | PMID
NAD(+) kinase | NAD+ + ATP => H+ + NADP+ + ADP | cytosol | - | SF2674 | -
pyridine nucleotide-disulphide oxidoreductase | 5 H+ [cytosol] + a ubiquinone [cytosol] + NADH [cytosol] <=> 4 H+ [extracellular] + NAD+ [cytosol] + an ubiquinol [cytosol] | several | - | (SF2361) or (SF2358) or (SF2359) or (SF2353) or (SF2352) or (SF2355) or (SF2364) or (SF2357) or (SF2354) or (SF1113) or (SF2356) | -
NAD(P) transhydrogenase | NAD+ + NADPH <=> NADP+ + NADH | cytosol | - | (SF1623) or (SF1624) or (SF4044) | -

Genes: SF2674, SF2361, SF2358, SF2359, SF2353, SF2352, SF2355, SF2364, SF2357, SF2354, SF1113, SF2356, SF1623, SF1624, SF4044

Subsystem: NAD(P)/NADPH interconversion